purine deoxyribonucleosides salvage in an organism or community that the file does not name
Subsystem of 382_genome (pavan-kumar-s/community_modelling), a genome-scale metabolic model of an organism or community that the file does not name. It holds 16 reactions and 5 genes.

- ATP + 2'-Deoxy-5-hydroxymethylcytidine-5'-diphosphate <=> ADP + 2'-Deoxy-5-hydroxymethylcytidine-5'-triphosphate in the cytosol. ATP:2'-deoxy-5-hydroxymethylcytidine-5'-diphosphate phosphotransferase (EC 2.7.4.6), encoded by NODE_1_1162937_1162515.
- ADP + 2'-Deoxy-5-hydroxymethylcytidine-5'-diphosphate <=> H+ + ATP + 5-Hydroxymethyldeoxycytidylate in the cytosol. ATP:5-hydroxymethyldeoxycytidylate phosphotransferase (EC 2.7.4.13, 2.7.4.12), encoded by NODE_1_2365817_2366437.
- ATP + UDP <=> ADP + UTP in the cytosol. ATP:UDP phosphotransferase (EC 2.7.4.6), encoded by NODE_1_1162937_1162515.
- ATP + GDP <=> ADP + GTP in the cytosol. ATP:GDP phosphotransferase (EC 2.7.4.6), encoded by NODE_1_1162937_1162515.
- ATP + NDP <=> ADP + NTP in the cytosol. ATP:nucleoside-diphosphate phosphotransferase (EC 2.7.4.6), encoded by NODE_1_1162937_1162515.
- ATP + CDP <=> ADP + CTP in the cytosol. ATP:CDP phosphotransferase (EC 2.7.4.6), encoded by NODE_1_1162937_1162515.
- ATP + IDP <=> ADP + ITP in the cytosol. ATP:IDP phosphotransferase (EC 2.7.4.6), encoded by NODE_1_1162937_1162515.
- H+ + ATP + dAMP <=> ADP + dADP in the cytosol. ATP:dAMP phosphotransferase (EC 2.7.4.3), encoded by NODE_1_3786246_3786887.
- ATP + dADP <=> ADP + dATP in the cytosol. ATP:dADP phosphotransferase (EC 2.7.4.6), encoded by NODE_1_1162937_1162515.
- H+ + ATP + dGMP <=> ADP + dGDP in the cytosol. ATP:(d)GMP phosphotransferase (EC 2.7.4.13, 2.7.4.12), encoded by NODE_1_2365814_2366434.
- ATP + dGDP <=> ADP + dGTP in the cytosol. ATP:dGDP phosphotransferase (EC 2.7.4.6), encoded by NODE_1_1162937_1162515.
- H+ + ATP + dTMP <=> ADP + dTDP in the cytosol. ATP:dTMP phosphotransferase (EC 2.7.4.13, 2.7.4.12), encoded by NODE_1_2365817_2366437 or NODE_2_263268_263906.
- ATP + dTDP <=> ADP + TTP in the cytosol. ATP:dTDP phosphotransferase (EC 2.7.4.6), encoded by NODE_1_1162937_1162515.
- ATP + dCDP <=> ADP + dCTP in the cytosol. ATP:dCDP phosphotransferase (EC 2.7.4.6), encoded by NODE_1_1162937_1162515.
- ATP + dUDP <=> ADP + dUTP in the cytosol. ATP:dUDP phosphotransferase (EC 2.7.4.6), encoded by NODE_1_1162937_1162515.
- ATP + dIDP <=> ADP + dITP in the cytosol. ATP:dIDP phosphotransferase (EC 2.7.4.6), encoded by NODE_1_1162937_1162515.